AGORA2 Bacillus cereus Q1: Miscellaneous
Organism: Bacillus cereus Q1
19 reactions and 57 genes.

1. alpha-amino acid:NADP+ oxidoreductase (deaminating) (AAMNAOR)
   alpha-Amino acid + H2O + NADP+ <-> 2-Oxocarboxylate + NADPH + Ammonium  (cytosol)
   Genes: WP_001162675.1 or BCQ_RS20025

2. L-amino-aicd:NAD+ oxidoreductase (deaminating) (LAAOR)
   H2O + L-2-Amino acid + NAD+ <-> 2-Oxocarboxylate + NADH + Ammonium  (cytosol)
   Genes: BCQ_RS20025 or WP_001162675.1

3. 2-Oxo-acid carboxy-lyase (OACL)
   2-Oxocarboxylate + H+ <-> Aldehyde + CO2  (cytosol)
   Genes: BCQ_RS12115

4. primary_alcohol:NAD+ oxidoreductase (POHNADOR)
   Primary alcohol + NAD+ <-> Aldehyde + H+ + NADH  (cytosol)
   Genes: BCQ_RS21035 or BCQ_RS12675 or BCQ_RS14835 or BCQ_RS04395 or WP_000645254.1 or WP_000644320.1 or WP_000437339.1 or WP_000546055.1 or WP_001158493.1 or BCQ_RS11120

5. D-Amino acid:pyruvate aminotransferase (PYRAT)
   D-Amino acid + H+ + Pyruvate <-> 2-Oxocarboxylate + D-alanine  (cytosol)
   Genes: WP_000312961.1 or WP_000648393.1

6. ADP:alpha-D-aldose-1-phosphate adenylyltransferase (AAPAT)
   ADP + beta-L-Aldose 1-phosphate <-> ADP-aldose + phosphate  (cytosol)
   Genes: WP_000108788.1

7. Amide hydrolase (AMDH)
   Amide + H2O <-> R total + Ammonium  (cytosol)
   Genes: (WP_000436684.1 or BCQ_RS11250 or BCQ_RS01985 or WP_001001583.1 or WP_000234087.1 or BCQ_RS02635) or (WP_000337581.1 or WP_000285210.1 or BCQ_RS17980) or (WP_000768703.1 or WP_000346259.1 or BCQ_RS14470 or BCQ_RS15640 or BCQ_RS13105 or WP_000844674.1)

8. cyclic 2,3-diphosphoglycerate synthase (CSDPGS)
   2,3-bisphosphonato-D-glycerate(5-) + ATP + H+ <-> ADP + Cyclic 2,3-bisphospho-D-glycerate + phosphate  (cytosol)
   Genes: BCQ_RS00480 or WP_000488386.1

9. 2-Deoxyribonucleoside triphosphate:oxydized-thioredoxin 2-oxidoreductase (DORNTPOR)
   2-Deoxyribonucleoside triphosphate + H2O + Oxidized thioredoxin <-> Ribonucleoside triphosphate + Reduced thioredoxin  (cytosol)
   Genes: WP_000939613.1

10. D-Glyceraldehyde 3-phosphate phosphatase (GLYALDPP)
   L-arginine + Glyceraldehyde 3-phosphate <-> H+ + L-N2-(2-Carboxyethyl)arginine + phosphate  (cytosol)
   Genes: WP_000411260.1 or BCQ_RS25935 or WP_000413260.1 or BCQ_RS26170

11. Carboxylic Acid Dissociation (H2CO3D), EC 4.2.1.1
   CO2 + H2O <-> H+ + Bicarbonate  (cytosol)
   Genes: BCQ_RS15015 or BCQ_RS23350 or WP_000838159.1

12. Peptidylproline Cis-Trans-Isomerase (HMR_9492), EC 5.2.1.8
   Peptidylproline-(Omega=0) <-> Peptidylproline-(Omega=180)  (cytosol)
   Genes: WP_000710066.1 or WP_001214228.1 or WP_000727487.1

13. alcohol:NAD+ oxidoreductase (OHNADOR)
   2-Hydroxymethylnaphthalene + NAD+ <-> 2-Naphthaldehyde + H+ + NADH  (cytosol)
   Genes: WP_000645254.1 or BCQ_RS14835 or BCQ_RS04395 or BCQ_RS11120 or WP_000546055.1 or WP_001158493.1 or WP_000644320.1 or WP_000437339.1 or BCQ_RS12675 or BCQ_RS21035

14. alcohol:NAD+ oxidoreductase (OHOR)
   1-Hydroxymethylnaphthalene + NAD+ <-> 1-Naphthaldehyde + H+ + NADH  (cytosol)
   Genes: WP_000645254.1 or BCQ_RS14835 or BCQ_RS04395 or BCQ_RS11120 or WP_001158493.1 or WP_000546055.1 or WP_000437339.1 or WP_000644320.1 or BCQ_RS12675 or BCQ_RS21035

15. [Acetyl-CoA carboxylase] phosphate phosphohydrolase (PPH)
   [Acetyl-CoA carboxylase] phosphate + H2O <-> [Acetyl-CoA carboxylase] + H+ + phosphate  (cytosol)
   Genes: WP_000531487.1 or WP_000832384.1

16. Peroxidase (Multiple Substrates) (PRDX), EC 1.11.1.21, 1.11.1.6, 1.11.1.7
   Hydrogen peroxide + methanol -> formaldehyde + 2 H2O  (cytosol)
   Genes: BCQ_RS14315 or BCQ_RS04680 or WP_000500346.1 or BCQ_RS14950 or WP_001069155.1 or WP_000392238.1 or BCQ_RS06135 or WP_000344202.1

17. Secondary_alcohol:NAD+ oxidoreductase (SOHOR)
   Secondary alcohol + NAD+ <-> H+ + Ketone + NADH  (cytosol)
   Genes: BCQ_RS21035 or BCQ_RS12675 or BCQ_RS11120 or WP_000437339.1 or WP_000644320.1 or WP_000546055.1 or WP_001158493.1 or WP_000645254.1 or BCQ_RS04395 or BCQ_RS14835

18. CTP:D-Tagatose 6-Phosphate 1-Phosphotransferase (r0610)
   D-tagatofuranose 6-phosphate(2-) + CTP <-> D-tagatofuranose 1,6-bisphosphate(4-) + CDP + H+  (cytosol)
   Genes: BCQ_RS00105 or WP_000148224.1 or BCQ_RS00100

19. ITP:D-Tagatose 6-Phosphate 1-Phosphotransferase (r0611)
   D-tagatofuranose 6-phosphate(2-) + ITP(3-) <-> D-tagatofuranose 1,6-bisphosphate(4-) + H+ + IDP(3-)  (cytosol)
   Genes: BCQ_RS00105 or BCQ_RS00100 or WP_000148224.1

Genes: WP_001162675.1, BCQ_RS20025, WP_000108788.1, WP_000436684.1, BCQ_RS11250, BCQ_RS01985, WP_001001583.1, WP_000234087.1, BCQ_RS02635, WP_000337581.1, WP_000285210.1, BCQ_RS17980, WP_000768703.1, WP_000346259.1, BCQ_RS14470, BCQ_RS15640, BCQ_RS13105, WP_000844674.1, BCQ_RS00480, WP_000488386.1, WP_000939613.1, WP_000411260.1, BCQ_RS25935, WP_000413260.1, BCQ_RS26170, BCQ_RS15015, BCQ_RS23350, WP_000838159.1, WP_000710066.1, WP_001214228.1, WP_000727487.1, BCQ_RS12115, WP_000645254.1, BCQ_RS14835, BCQ_RS04395, BCQ_RS11120, WP_000546055.1, WP_001158493.1, WP_000644320.1, WP_000437339.1, BCQ_RS12675, BCQ_RS21035, WP_000531487.1, WP_000832384.1, BCQ_RS14315, BCQ_RS04680, WP_000500346.1, BCQ_RS14950, WP_001069155.1, WP_000392238.1, BCQ_RS06135, WP_000344202.1, WP_000312961.1, WP_000648393.1, BCQ_RS00105, WP_000148224.1, BCQ_RS00100